# Degradation of aromatic compounds - Streptomyces armeniacus
KEGG pathway sarm01220
Organism: Streptomyces armeniacus (Prokaryotes > Bacteria > Actinomycetota > Streptomyces)
Projected from a reference pathway through KEGG orthologs, so not all of it need apply to this organism.
Class: Pathway map

Xylene degradation, xylene => methylbenzoate (module M00537, partly present):
(1) p-Xylene => 4-Methylbenzyl alcohol. Reaction R05288. No gene is listed for this step.
(2) 4-Methylbenzyl alcohol => p-Tolualdehyde. 4-Methylbenzyl alcohol + NAD+ <=> p-Tolualdehyde + NADH + H+ (R05282, EC 1.1.1.90). Catalysed by aryl-alcohol dehydrogenase: DVA86_16630.
(3) p-Tolualdehyde => Toluate. p-Tolualdehyde + NADP+ + H2O <=> Toluate + NADPH + H+ (R05289, EC 1.2.1.28). Catalysed by benzaldehyde dehydrogenase (NAD): DVA86_00560.
(4) New starting compound: o-Xylene => 2-Methylbenzyl alcohol. Reaction R05442. No gene is listed for this step.
(5) 2-Methylbenzyl alcohol => 2-Methylbenzaldehyde. 2-Methylbenzyl alcohol + NAD+ <=> 2-Methylbenzaldehyde + NADH + H+ (R05348, EC 1.1.1.90). Catalysed by aryl-alcohol dehydrogenase: DVA86_16630.
(6) 2-Methylbenzaldehyde => o-Toluate. 2-Methylbenzaldehyde + NADP+ + H2O <=> o-Toluate + NADPH + H+ (R05663, EC 1.2.1.28). Catalysed by benzaldehyde dehydrogenase (NAD): DVA86_00560.
(7) New starting compound: m-Xylene => 3-Methylbenzyl alcohol. Reaction R05443. No gene is listed for this step.
(8) 3-Methylbenzyl alcohol => 3-Methylbenzaldehyde. 3-Methylbenzyl alcohol + NAD+ <=> 3-Methylbenzaldehyde + NADH + H+ (R05347, EC 1.1.1.90). Catalysed by aryl-alcohol dehydrogenase: DVA86_16630.
(9) 3-Methylbenzaldehyde => m-Methylbenzoate. 3-Methylbenzaldehyde + NADP+ + H2O <=> m-Methylbenzoate + NADPH + H+ (R05664, EC 1.2.1.28). Catalysed by benzaldehyde dehydrogenase (NAD): DVA86_00560.

Toluene degradation, toluene => benzoate (module M00538, partly present):
(1) Toluene => Benzyl alcohol. Reaction R02550. No gene is listed for this step.
(2) Benzyl alcohol => Benzaldehyde. Benzyl alcohol + NAD+ <=> Benzaldehyde + NADH + H+ (R01763, EC 1.1.1.90). Catalysed by aryl-alcohol dehydrogenase: DVA86_16630.
(3) Benzaldehyde => Benzoate. Benzaldehyde + NAD+ + H2O <=> Benzoate + NADH + H+ (R01419, EC 1.2.1.28). Catalysed by benzaldehyde dehydrogenase (NAD): DVA86_00560.

Catechol ortho-cleavage, catechol => 3-oxoadipate (module M00568, partly present):
(1) Catechol => cis,cis-Muconate. Reaction R00817. No gene is listed for this step.
(2) cis,cis-Muconate <=> (S)-5-Oxo-2,5-dihydrofuran-2-acetate (R06989, EC 5.5.1.1). Catalysed by muconate cycloisomerase: DVA86_03975.
(3) (S)-5-Oxo-2,5-dihydrofuran-2-acetate => 2-Oxo-2,3-dihydrofuran-5-acetate. Reaction R06990. No gene is listed for this step.
(4) 2-Oxo-2,3-dihydrofuran-5-acetate => 3-Oxoadipate. 2-Oxo-2,3-dihydrofuran-5-acetate + H2O <=> 3-Oxoadipate (R02991, EC 3.1.1.24). Catalysed by 3-oxoadipate enol-lactonase / 4-carboxymuconolactone decarboxylase: pcaC (DVA86_00355), DVA86_00575.

Further reactions:
  2-Hydroxymuconate <=> gamma-Oxalocrotonate (R03966, EC 5.3.2.6). Catalysed by 4-oxalocrotonate tautomerase: DVA86_07410, DVA86_26670.
  2-Hydroxy-5-methyl-cis,cis-muconate <=> 2-Oxo-5-methyl-cis-muconate (R05389, EC 5.3.2.6). Catalysed by 4-oxalocrotonate tautomerase: DVA86_07410, DVA86_26670.
  trans-Cinnamate => cis-3-(3-Carboxyethenyl)-3,5-cyclohexadiene-1,2-diol. trans-Cinnamate + Oxygen + NADH + H+ <=> cis-3-(3-Carboxyethenyl)-3,5-cyclohexadiene-1,2-diol + NAD+ (R06783, EC 1.14.12.19). Catalysed by 3-phenylpropionate/trans-cinnamate dioxygenase ferredoxin reductase component: DVA86_08195, DVA86_21045; 3-phenylpropionate/trans-cinnamate dioxygenase ferredoxin component: DVA86_10480, DVA86_30935.
  5-Carboxymethyl-2-hydroxymuconate <=> 5-Carboxy-2-oxohept-3-enedioate (R04379, EC 5.3.3.10). Catalysed by 5-carboxymethyl-2-hydroxymuconate isomerase: DVA86_09390.
  3-Methyl-cis,cis-hexadienedioate <=> 3-Methylmuconolactone (R09229, EC 5.5.1.1). Catalysed by muconate cycloisomerase: DVA86_03975.
  3,4-Dihydroxybenzoate => 3-Carboxy-cis,cis-muconate. 3,4-Dihydroxybenzoate + Oxygen <=> 3-Carboxy-cis,cis-muconate (R01631, EC 1.13.11.3). Catalysed by protocatechuate 3,4-dioxygenase, alpha subunit: pcaG (DVA86_00585); protocatechuate 3,4-dioxygenase, beta subunit: pcaH (DVA86_00590).
  3-Carboxy-cis,cis-muconate => 2-Carboxy-2,5-dihydro-5-oxofuran-2-acetate. 2-Carboxy-2,5-dihydro-5-oxofuran-2-acetate <=> 3-Carboxy-cis,cis-muconate (R03307, EC 5.5.1.2). Catalysed by 3-carboxy-cis,cis-muconate cycloisomerase: pcaB (DVA86_00580), DVA86_33340.
  2-Carboxy-2,5-dihydro-5-oxofuran-2-acetate => 2-Oxo-2,3-dihydrofuran-5-acetate. 2-Carboxy-2,5-dihydro-5-oxofuran-2-acetate <=> 2-Oxo-2,3-dihydrofuran-5-acetate + CO2 (R03470, EC 4.1.1.44). Catalysed by 4-carboxymuconolactone decarboxylase: pcaC (DVA86_02530); 3-oxoadipate enol-lactonase / 4-carboxymuconolactone decarboxylase: pcaC, DVA86_00575.
  4-Hydroxybenzoate => 3,4-Dihydroxybenzoate. 4-Hydroxybenzoate + Oxygen + NADPH + H+ <=> 3,4-Dihydroxybenzoate + NADP+ + H2O (R01298, EC 1.14.13.2). Catalysed by p-hydroxybenzoate 3-monooxygenase: DVA86_14775, DVA86_15280.
  3-Hydroxybenzaldehyde => 3-Hydroxybenzoate. 3-Hydroxybenzaldehyde + NAD+ + H2O <=> 3-Hydroxybenzoate + NADH + H+ (R07667, EC 1.2.1.28). Catalysed by benzaldehyde dehydrogenase (NAD): DVA86_00560.
  Phenol => 4-Hydroxybenzoate. 4-Hydroxybenzoate <=> Phenol + CO2 (R01238, EC 4.1.1.61). Catalysed by flavin prenyltransferase: DVA86_10830.
  epsilon-Caprolactone => 6-Hydroxyhexanoic acid. epsilon-Caprolactone + H2O <=> 6-Hydroxyhexanoic acid (R03751, EC 3.1.1.17). Catalysed by gluconolactonase: DVA86_06060.
  Adipate semialdehyde => Adipate. Adipate semialdehyde + NADP+ + H2O <=> Adipate + NADPH + H+ (R05099, EC 1.2.1.4). Catalysed by NADP-dependent aldehyde dehydrogenase: DVA86_30400.
  Phenylpropanoate => cis-3-(Carboxy-ethyl)-3,5-cyclo-hexadiene-1,2-diol. Phenylpropanoate + Oxygen + NADH + H+ <=> cis-3-(Carboxy-ethyl)-3,5-cyclo-hexadiene-1,2-diol + NAD+ (R06782, EC 1.14.12.19). Catalysed by 3-phenylpropionate/trans-cinnamate dioxygenase ferredoxin reductase component: DVA86_08195, DVA86_21045; 3-phenylpropionate/trans-cinnamate dioxygenase ferredoxin component: DVA86_10480, DVA86_30935.
  1-Hydroxymethylnaphthalene => 1-Naphthaldehyde. 1-Hydroxymethylnaphthalene + NAD+ <=> 1-Naphthaldehyde + NADH + H+ (R06917, EC 1.1.1.1). Catalysed by alcohol dehydrogenase, propanol-preferring: DVA86_02025.
  (2-Naphthyl)methanol => 2-Naphthaldehyde. (2-Naphthyl)methanol + NAD+ <=> 2-Naphthaldehyde + NADH + H+ (R06927, EC 1.1.1.1). Catalysed by alcohol dehydrogenase, propanol-preferring: DVA86_02025.
